AGORA2 Bacillus cereus BAG1X1 3: Heme synthesis
Organism: Bacillus cereus BAG1X1 3
10 reactions and 16 genes.

- L-Glutamate 1-semialdehyde ⇌ 5-Amino-4-oxopentanoate in the cytosol. glutamate-1-semialdehyde aminotransferase (EC 5.4.3.8), encoded by ICG_RS05515 or ICG_RS24675. MetaNetX MNXR2422.
- 2 5-Amino-4-oxopentanoate → 2 Water + proton + Porphobilinogen in the cytosol. Porphobilinogen Synthase (EC 4.2.1.24), encoded by ICG_RS05510. Rhea 24067; KEGG R00036; MetaNetX MNXR103095.
- Water + 4 Porphobilinogen → Hydroxymethylbilane + 4 Ammonium in the cytosol. Hydroxymethylbilane Synthase (EC 2.5.1.61, 4.3.1.8), encoded by ICG_RS05500. Rhea 13188; KEGG R00084; MetaNetX MNXR100658.
- Hydroxymethylbilane → Water + Uroporphyrinogen III in the cytosol. Uroporphyrinogen-Iii Synthase (EC 4.2.1.75), encoded by (WP_000992360.1 or ICG_RS05505 or ICG_RS16955) or (ICG_RS16215 or WP_000598138.1). KEGG R03165; MetaNetX MNXR105139.
- 4 proton + Uroporphyrinogen III → 4 Carbon dioxide + Coproporphyrinogen III in the cytosol. Uroporphyrinogen Decarboxylase (Uroporphyrinogen Iii) (EC 4.1.1.37), encoded by ICG_RS21925. KEGG R03197; MetaNetX MNXR105140.
- Coproporphyrinogen III + 2 proton + O2 → 2 Carbon dioxide + 2 Water + Protoporphyrinogen IX in the cytosol. Coproporphyrinogen Oxidase (O2 Required) (EC 1.3.3.3), encoded by ICG_RS06195. Rhea 18260; KEGG R03220; MetaNetX MNXR96880.
- 3 O2 + 2 Protoporphyrinogen IX → 6 Water + 2 Protoporphyrin in the cytosol. protoporphyrin hydrolase (EC 1.3.3.4), encoded by ICG_RS21915 or ICG_RS15845. MetaNetX MNXR69777.
- Fe2+ + Protoporphyrin → 2 proton + Protoheme in the cytosol. Ferrochelatase, Cytosol, encoded by ICG_RS21920 or ICG_RS21575. MetaNetX MNXR70157.
- Farnesyl diphosphate + Water + Protoheme → Heme O + Diphosphate in the cytosol. Heme O synthase (EC 2.5.1.-), encoded by ICG_RS08080. MetaNetX MNXR83103.
- UroporphyrinogenI + 4 proton → 4 Carbon dioxide + Coproporphyrinogen I in the cytosol. uroporphyrinogen decarboxylase (uroporphyrinogen I) (EC 4.1.1.37), encoded by ICG_RS21925. MetaNetX MNXR5289.

Genes: ICG_RS06195, ICG_RS21920, ICG_RS21575, ICG_RS05515, ICG_RS24675, ICG_RS08080, ICG_RS05500, ICG_RS05510, ICG_RS21915, ICG_RS15845, WP_000992360.1, ICG_RS05505, ICG_RS16955, ICG_RS16215, WP_000598138.1, ICG_RS21925